Pathway: Cationic antimicrobial peptide (CAMP) resistance - Streptococcus pneumoniae gamPNI0373 (virulent serotype 1)
KEGG pathway spng01503
Organism: Streptococcus pneumoniae gamPNI0373 (virulent serotype 1) (Prokaryotes > Bacteria > Bacilli > Streptococcus)
Projected from a reference pathway through KEGG orthologs, so not all of it need apply to this organism.
Class: Human Diseases > Drug resistance: antimicrobial

Cationic antimicrobial peptides (CAMPs) play an important role in host defense against microbial infection and are key components of the innate immune response. These are found among all classes of life ranging from prokaryotes to humans. In addition to the natural peptides, thousands of synthetic variants have been produced. CAMPs weaken the integrity of the bacterial inner and outer membranes and subsequently kill bacterial cells. On the other hand, bacteria have developed a number of mechanisms against CAMPs. These resistance mechanisms include decreased affinity to CAMPs by substitution of anionic cell surface constituents with cationic molecules; biosynthesis and crosslinking of cell envelope components; external trapping mechanisms that bind or neutralize the CAMPs by direct secretion of proteins, or the release of CAMPs binding molecules from the host cell surface; membrane efflux pumps; and production of peptidases.

## Interactions and regulation (reference wiring, genes placed by orthology)
- dltD binds dltB.
- dltC binds D-Alanine.

## Genes
- HMPREF1038_02248: serine peptidase HtrA [K04771; EC 3.4.21.107]
- ppiA (HMPREF1038_00781): cyclophilin-type peptidyl-prolyl cis-trans isomerase [K03767; EC 5.2.1.8]
- dltA (HMPREF1038_02186): D-alanine--poly(phosphoribitol) ligase subunit 1 [K03367; EC 6.1.1.13]
- dltB (HMPREF1038_02185): D-alanine transfer protein DltB [K03739]
- dltC (HMPREF1038_02184): D-alanine--poly(phosphoribitol) ligase subunit 2 [K14188; EC 6.1.1.13]
- dltD (HMPREF1038_02183): D-alanine transfer protein DltD [K03740]
